Cardiolipin Biosynthesis CL(10:0/i-12:0/a-17:0/25:0) (SMP0180401, PW182093)

Organism: Homo sapiens
Category: Metabolite Pathway / Metabolic

Summary
Cardiolipin (CL) is an important component of the inner mitochondrial membrane where it constitutes about 20% of the total lipid composition. It is essential for the optimal function of numerous enzymes that are involved in mitochondrial energy metabolism (Wikipedia). Cardiolipin biosynthesis occurs mainly in the mitochondria, but there also exists an alternative synthesis route for CDP-diacylglycerol that takes place in the endoplasmic reticulum. This second route may supplement this pathway. All membrane-localized enzymes are coloured dark green in the image. First, dihydroxyacetone phosphate (or glycerone phosphate) from glycolysis is used by the cytosolic enzyme glycerol-3-phosphate dehydrogenase [NAD(+)] to synthesize sn-glycerol 3-phosphate. Second, the mitochondrial outer membrane enzyme glycerol-3-phosphate acyltransferase esterifies an acyl-group to the sn-1 position of sn-glycerol 3-phosphate to form 1-acyl-sn-glycerol 3-phosphate (lysophosphatidic acid or LPA). Third, the enzyme 1-acyl-sn-glycerol-3-phosphate acyltransferase converts LPA into phosphatidic acid (PA or 1,2-diacyl-sn-glycerol 3-phosphate) by esterifying an acyl-group to the sn-2 position of the glycerol backbone. PA is then transferred to the inner mitochondrial membrane to continue cardiolipin synthesis. Fourth, magnesium-dependent phosphatidate cytidylyltransferase catalyzes the conversion of PA into CDP-diacylglycerol. Fifth, CDP-diacylglycerol--glycerol-3-phosphate 3-phosphatidyltransferase synthesizes phosphatidylglycerophosphate (PGP). Sixth, phosphatidylglycerophosphatase and protein-tyrosine phosphatase dephosphorylates PGP to form phosphatidylglycerol (PG). Last, cardiolipin synthase catalyzes the synthesis of cardiolipin by transferring a phosphatidyl group from a second CDP-diacylglycerol to PG. It requires a divalent metal cation cofactor.

References
PMID 16678169, PMID 21173190, PMID 22409430, PMID 16460752, PMID 24549054, PMID 7772607, PMID 14702039, PMID 17974005